EMBL GEMs Lactobacillus coleohominis 101 4 CHN: Purine and Pyrimidine Biosynthesis
Organism: Lactobacillus coleohominis 101 4 CHN
22 reactions and 20 genes.
The model file names no subsystems; reactions are grouped by the subsystem or pathway that their identifiers have in BiGG, VMH, KEGG or MetaCyc, so a group may be only a fragment of its pathway.

1. Phosphoribosylaminoimidazole carboxylase, EC 6.3.4.18
   5-amino-1-(5-phospho-D-ribosyl)imidazole + ATP + Bicarbonate → 5-phosphoribosyl-5-carboxyaminoimidazole + ADP + H+ + Phosphate  (cytosol)
   Genes: WP_006917569.1

2. Phosphoribosylaminoimidazole carboxylase (mutase rxn), EC 5.4.99.18
   5-amino-1-(5-phospho-D-ribosyl)imidazole-4-carboxylate ⇌ 5-phosphoribosyl-5-carboxyaminoimidazole  (cytosol)
   Genes: purE

3. Aspartate carbamoyltransferase, EC 2.1.3.2
   L-Aspartate + Carbamoyl phosphate → N-Carbamoyl-L-aspartate + H+ + Phosphate  (cytosol)
   Genes: ACZ0OD_RS03665

4. Dihydroorotase, EC 3.5.2.3
   (S)-Dihydroorotate + H2O ⇌ N-Carbamoyl-L-aspartate + H+  (cytosol)
   Genes: WP_006916156.1

5. CTP synthase (glutamine), EC 6.3.4.2
   ATP + L-Glutamine + H2O + UTP → ADP + CTP + L-Glutamate + 2 H+ + Phosphate  (cytosol)
   Genes: WP_006917314.1

6. Dihydoorotic acid dehydrogenase  irreversible, EC 1.3.99.11
   (S)-Dihydroorotate + O2 → Hydrogen peroxide + Orotate  (cytosol)

7. Orotate phosphoribosyltransferase, EC 2.4.2.10
   Orotidine 5'-phosphate + Diphosphate ⇌ Orotate + 5-Phospho-alpha-D-ribose 1-diphosphate  (cytosol)
   Genes: pyrE

8. Glutamine phosphoribosyldiphosphate amidotransferase, EC 2.4.2.14
   L-Glutamine + H2O + 5-Phospho-alpha-D-ribose 1-diphosphate → L-Glutamate + Diphosphate + 5-Phospho-beta-D-ribosylamine  (cytosol)
   Genes: WP_006917578.1

9. Phosphoribosylglycinamide synthase, EC 6.3.4.13
   ATP + Glycine + 5-Phospho-beta-D-ribosylamine ⇌ ADP + N1-(5-Phospho-D-ribosyl)glycinamide + H+ + Phosphate  (cytosol)
   Genes: WP_006917582.1

10. Phosphoribosylglycinamide formyltransferase, EC 2.1.2.2
   10-Formyltetrahydrofolate + N1-(5-Phospho-D-ribosyl)glycinamide ⇌ N2-Formyl-N1-(5-phospho-D-ribosyl)glycinamide + H+ + 5,6,7,8-Tetrahydrofolate  (cytosol)
   Genes: purN

11. Phosphoribosylformylglycinamidine synthase, EC 6.3.5.3
   ATP + N2-Formyl-N1-(5-phospho-D-ribosyl)glycinamide + L-Glutamine + H2O → ADP + 2-(Formamido)-N1-(5-phospho-D-ribosyl)acetamidine + L-Glutamate + H+ + Phosphate  (cytosol)

12. Phosphoribosylaminoimidazolecarboxamide formyltransferase, EC 2.1.2.3
   10-Formyltetrahydrofolate + 5-Amino-1-(5-Phospho-D-ribosyl)imidazole-4-carboxamide ⇌ 5-Formamido-1-(5-phospho-D-ribosyl)imidazole-4-carboxamide + 5,6,7,8-Tetrahydrofolate  (cytosol)
   Genes: purH

13. Orotidine-5'-phosphate decarboxylase, EC 4.1.1.23
   H+ + Orotidine 5'-phosphate → CO2 + UMP  (cytosol)
   Genes: WP_006917512.1

14. Phosphoribosylaminoimidazolesuccinocarboxamide synthase, EC 6.3.2.6
   5-amino-1-(5-phospho-D-ribosyl)imidazole-4-carboxylate + L-Aspartate + ATP → (S)-2-[5-Amino-1-(5-phospho-D-ribosyl)imidazole-4-carboxamido]succinate + ADP + H+ + Phosphate  (cytosol)
   Genes: WP_006917572.1

15. Adenylosuccinate lyase, EC 4.3.2.2
   (S)-2-[5-Amino-1-(5-phospho-D-ribosyl)imidazole-4-carboxamido]succinate ⇌ 5-Amino-1-(5-Phospho-D-ribosyl)imidazole-4-carboxamide + Fumarate  (cytosol)
   Genes: WP_006917570.1

16. Adenylsuccinate lyase, EC 4.3.2.2
   N6-(1,2-Dicarboxyethyl)-AMP ⇌ AMP + Fumarate  (cytosol)
   Genes: WP_006917570.1

17. Adenylosuccinate synthase, EC 6.3.4.4
   L-Aspartate + GTP + IMP → N6-(1,2-Dicarboxyethyl)-AMP + GDP + 2 H+ + Phosphate  (cytosol)
   Genes: ACZ0OD_RS07215

18. Guanylate kinase  GMPdATP, EC 2.7.4.8
   DATP + GMP ⇌ DADP + GDP  (cytosol)
   Genes: WP_006916199.1 or ACZ0OD_RS00345

19. GMP reductase, EC 1.7.1.7
   GMP + 2 H+ + Nicotinamide adenine dinucleotide phosphate - reduced → IMP + Nicotinamide adenine dinucleotide phosphate + Ammonium  (cytosol)
   Genes: ACZ0OD_RS07210

20. IMP dehydrogenase, EC 1.1.1.205
   H2O + IMP + Nicotinamide adenine dinucleotide → H+ + Nicotinamide adenine dinucleotide - reduced + Xanthosine 5'-phosphate  (cytosol)
   Genes: guaB

21. GMP synthase, EC 6.3.5.2
   ATP + Ammonium + Xanthosine 5'-phosphate → AMP + GMP + 2 H+ + Diphosphate  (cytosol)
   Genes: ACZ0OD_RS05245

22. GMP synthase, EC 6.3.5.2
   ATP + L-Glutamine + H2O + Xanthosine 5'-phosphate → AMP + L-Glutamate + GMP + 2 H+ + Diphosphate  (cytosol)
   Genes: WP_006917208.1 or ACZ0OD_RS05245

Genes: WP_006917570.1, ACZ0OD_RS07215, purH, WP_006917569.1, purE, ACZ0OD_RS03665, WP_006917314.1, WP_006916156.1, purN, WP_006916199.1, ACZ0OD_RS00345, WP_006917578.1, ACZ0OD_RS07210, ACZ0OD_RS05245, WP_006917208.1, guaB, WP_006917512.1, pyrE, WP_006917582.1, WP_006917572.1